One subsystem of Path2Models BMID000000142761, a genome-scale metabolic model of Streptococcus pyogenes MGAS1882: 3 reactions and 3 genes.
The model assigns no subsystems; reactions are grouped by the KEGG pathway of their KEGG reaction, so a group may be only a fragment of its pathway. Arrows are two-way because the pipeline did not curate directions.

1. acetyl-CoA:phosphate acetyltransferase, EC 2.3.1.8
   CoA + acetyl phosphate(2-) <=> acetyl-CoA(4-) + phosphate  (intracellular)
   Genes: MGAS1882_0847
   KEGG R00230

2. ATP:acetate phosphotransferase, EC 2.7.2.1, 2.7.2.15
   acetyl phosphate(2-) + ADP <=> acetate + ATP  (intracellular)
   Genes: MGAS1882_0128
   KEGG R00315

3. L-Alanine:NAD+ oxidoreductase (deaminating), EC 1.4.1.1
   H2O + L-alanine zwitterion + NAD(+) <=> H(+) + NADH(2-) + NH4(+) + pyruvate  (intracellular)
   Genes: MGAS1882_1420
   KEGG R00396

Subsystem: Taurine and hypotaurine metabolism